Lactobacillus casei ATCC 334 (Tjmoutinho/Lactobacillus): Glyoxylate and dicarboxylate metabolism
Organism: Lacticaseibacillus paracasei ATCC 334
7 reactions and 8 genes.
The model file names no subsystems; reactions are grouped by the subsystem or pathway that their identifiers have in BiGG, VMH, KEGG or MetaCyc, so a group may be only a fragment of its pathway.

1. glycine synthase, EC 1.4.4.2, 1.8.1.4, 2.1.2.10
   NAD + Glycine + Tetrahydrofolate <=> NADH + CO2 + NH3 + 5-10-Methylenetetrahydrofolate  (cytosol)
   Genes: 321967_._11_._peg_._1727

2. 4-hydroxy-2-oxoglutarate glyoxylate-lyase (pyruvate-forming), EC 4.1.3.16, 4.1.3.42
   4-Hydroxy-2-oxoglutarate <=> Pyruvate + Glyoxalate  (cytosol)
   Genes: ((321967_._11_._peg_._2617 or 321967_._11_._peg_._79) and 321967_._11_._peg_._79) or 321967_._11_._peg_._79

3. Glycolate:NADP+ oxidoreductase, EC 1.1.1.26, 1.1.1.79
   NADP + Glycolate <=> NADPH + Glyoxalate + H+  (cytosol)
   Genes: 321967_._11_._peg_._223 and 321967_._11_._peg_._223

4. Glycolate:NAD+ oxidoreductase, EC 1.1.1.26, 1.1.1.29, 1.1.99.14
   NAD + Glycolate <=> NADH + Glyoxalate + H+  (cytosol)
   Genes: (321967_._11_._peg_._223 and 321967_._11_._peg_._223) or 321967_._11_._peg_._223

5. 2-Phosphoglycolate phosphohydrolase, EC 3.1.3.18
   H2O + 2-Phosphoglycolate => Phosphate + Glycolate  (cytosol)
   Genes: 321967_._11_._peg_._755

6. hydroxypyruvate carboxy-lyase (glycolaldehyde-forming), EC 4.1.1.40
   H+ + Hydroxypyruvate <=> CO2 + Glycolaldehyde  (cytosol)
   Genes: 321967_._11_._peg_._1188 or 321967_._11_._peg_._1189

7. glycolaldehyde:NAD+ oxidoreductase, EC 1.2.1.21
   H2O + NAD + Glycolaldehyde => NADH + 2 H+ + Glycolate  (cytosol)
   Genes: 321967_._11_._peg_._2383